# Metabolic pathways - Escherichia coli LF82 (part 6 of 9)
KEGG pathway elf01100
Organism: Escherichia coli LF82 (Prokaryotes > Bacteria > Enterobacteria > Escherichia)
Genes are placed on KEGG's reference pathway by orthology. The organism may not use every step.

Further reactions:
  Ammonia <=> L-Glutamine. ATP + L-Glutamate + Ammonia <=> ADP + Orthophosphate + L-Glutamine (R00253, EC 6.3.1.2). Catalysed by glutamine synthetase: glnA (LF82_0846).
  (2R)-3-Sulfolactate <=> 3-Sulfopyruvate. (2R)-3-Sulfolactate + NAD+ <=> 3-Sulfopyruvate + NADH + H+ (R07136, EC 1.1.1.37). Catalysed by malate dehydrogenase: mdh.
  O-Phospho-L-homoserine <=> L-Threonine. O-Phospho-L-homoserine + H2O <=> L-Threonine + Orthophosphate (R01466, EC 4.2.3.1). Catalysed by threonine synthase: thrC (LF82_2261).
  Palmitoyl-CoA <=> 3-Dehydrosphinganine. Palmitoyl-CoA + L-Serine <=> 3-Dehydrosphinganine + CoA + CO2 (R01281, EC 2.3.1.50). Catalysed by serine palmitoyltransferase: LF82_486.
  Reduced FMN <=> FMN. Reduced FMN + NAD+ <=> FMN + NADH + H+ (R05705, EC 1.5.1.41). Catalysed by NAD(P)H-flavin reductase: fre (LF82_0736).
  1-Dephospho-KDO2-lipid A <=> 1-PEtN-KDO2-lipid A. Phosphatidylethanolamine + 1-Dephospho-KDO2-lipid A <=> Diacylglycerol + 1-PEtN-KDO2-lipid A (R12202, EC 2.7.8.43). Catalysed by lipid A ethanolaminephosphotransferase: eptA (LF82_0574).
  L-Serine <=> Pyruvate. L-Serine <=> Pyruvate + Ammonia (R00220, EC 4.3.1.17, 4.3.1.19). Catalysed by L-serine dehydratase: sdaA (LF82_2094), sdaB (LF82_2095), tdcG (LF82_2236); threonine dehydratase: ilvA, tdcB.
  8-Amino-7-(carboxyamino)nonanoate <=> Dethiobiotin. 8-Amino-7-(carboxyamino)nonanoate + ATP <=> Dethiobiotin + ADP + Orthophosphate (R12934, EC 6.3.3.3). Catalysed by dethiobiotin synthetase: bioD, ynfK.
  Decaprenol phosphate + UDP-N-acetyl-D-glucosamine <=> GlcNAc-pyrophosphoryldecaprenol. UDP-N-acetyl-D-glucosamine + Decaprenol phosphate <=> UMP + GlcNAc-pyrophosphoryldecaprenol (R12075, EC 2.7.8.35). Catalysed by UDP-GlcNAc:undecaprenyl-phosphate/decaprenyl-phosphate GlcNAc-1-phosphate transferase: rfe (LF82_1855).
  S-Adenosyl-L-methionine <=> S-Adenosyl-L-homocysteine. S-Adenosyl-L-methionine + DNA cytosine <=> S-Adenosyl-L-homocysteine + 5-Methylcytosine in DNA (R04858, EC 2.1.1.37). Catalysed by DNA (cytosine-5)-methyltransferase 1: dcm (LF82_0444).
  1D-myo-Inositol 3-phosphate <=> myo-Inositol. 1D-myo-Inositol 3-phosphate + H2O <=> myo-Inositol + Orthophosphate (R01187, EC 3.1.3.25). Catalysed by myo-inositol-1(or 4)-monophosphatase: suhB (LF82_2207).
  D-arabino-Hex-3-ulose 6-phosphate <=> D-Fructose 6-phosphate (R05339, EC 5.3.1.27). Catalysed by 6-phospho-3-hexuloisomerase: LF82_319, LF82_584.
  6-Phospho-D-gluconate <=> 2-Dehydro-3-deoxy-6-phospho-D-gluconate. 6-Phospho-D-gluconate <=> 2-Dehydro-3-deoxy-6-phospho-D-gluconate + H2O (R02036, EC 4.2.1.12). Catalysed by phosphogluconate dehydratase: edd (LF82_0547).
  (S)-Malate <=> Pyruvate + CO2. (S)-Malate + NADP+ <=> Pyruvate + CO2 + NADPH + H+ (R00216, EC 1.1.1.40). Catalysed by malate dehydrogenase (oxaloacetate-decarboxylating)(NADP+): maeB (LF82_1255).
  sn-Glycerol 3-phosphate <=> 1-Acyl-sn-glycerol 3-phosphate. sn-Glycerol 3-phosphate + Acyl-CoA <=> 1-Acyl-sn-glycerol 3-phosphate + CoA (R00851, EC 2.3.1.15). Catalysed by glycerol-3-phosphate O-acyltransferase: plsB (LF82_1671).
  1-Acyl-sn-glycerol 3-phosphate <=> Phosphatidate. Phosphatidate + CoA <=> 1-Acyl-sn-glycerol 3-phosphate + Acyl-CoA (R02241, EC 2.3.1.51). Catalysed by 1-acyl-sn-glycerol-3-phosphate acyltransferase: plsC (LF82_1672).
  (S)-1-Pyrroline-5-carboxylate <=> L-Proline. L-Proline + NAD+ <=> (S)-1-Pyrroline-5-carboxylate + NADH + H+ (R01248, EC 1.5.1.2). Catalysed by pyrroline-5-carboxylate reductase: proC.
  1,6-Anhydro-N-acetyl-beta-muramate <=> N-Acetylmuramic acid 6-phosphate. ATP + 1,6-Anhydro-N-acetyl-beta-muramate + H2O <=> ADP + N-Acetylmuramic acid 6-phosphate (R12755, EC 2.7.1.170). Catalysed by anhydro-N-acetylmuramic acid kinase: anmK (LF82_0092).
  Prephenate <=> L-Arogenate. Oxaloacetate + L-Arogenate <=> L-Aspartate + Prephenate (R01731, EC 2.6.1.57). Catalysed by aromatic-amino-acid transaminase: tyrB.
  alpha-D-Glucose 6-phosphate <=> D-Glucose 1-phosphate. D-Glucose 1-phosphate <=> alpha-D-Glucose 6-phosphate (R00959, EC 5.4.2.2). Catalysed by phosphoglucomutase: pgm.
  Pectin <=> Pectate. Pectin + n H2O <=> n Methanol + Pectate (R02362, EC 3.1.1.11). Catalysed by pectinesterase: ybhC (LF82_2620).
  L-Ornithine <=> D-Ornithine (R00672, EC 5.1.1.10). Catalysed by amino-acid racemase: ygeA.
  L-Arogenate <=> L-Phenylalanine. L-Arogenate <=> L-Phenylalanine + H2O + CO2 (R00691, EC 4.2.1.51). Catalysed by chorismate mutase / prephenate dehydratase: pheA.
  N-Acetyl-D-glucosamine <=> N-Acetyl-D-glucosamine 6-phosphate. ATP + N-Acetyl-D-glucosamine <=> ADP + N-Acetyl-D-glucosamine 6-phosphate (R01201, EC 2.7.1.59). Catalysed by N-acetylglucosamine kinase: nagK (LF82_1444).
  L-Ornithine <=> Putrescine. L-Ornithine <=> Putrescine + CO2 (R00670, EC 4.1.1.17). Catalysed by ornithine decarboxylase: speC (LF82_2159), speF (LF82_2162).
  Hexadecanoic acid <=> Palmitoyl-CoA. ATP + Hexadecanoic acid + CoA <=> AMP + Palmitoyl-CoA + Diphosphate (R01280, EC 6.2.1.3). Catalysed by long-chain-fatty-acid---CoA ligase: fadD (LF82_0615).
  Ubiquinone + NADH + H+ => Ubiquinol + NAD+. Ubiquinone + NADH + H+ + 4 H+ <=> Ubiquinol + NAD+ + 4 H+ (R11945, EC 7.1.1.2). Catalysed by NADH-quinone oxidoreductase subunit A: nuoA (LF82_1539); NADH-quinone oxidoreductase subunit B: nuoB (LF82_1540); NADH-quinone oxidoreductase subunit E: nuoE (LF82_1542); NADH-quinone oxidoreductase subunit F: nuoF (LF82_1543); NADH-quinone oxidoreductase subunit G: nuoG (LF82_1544); NADH-quinone oxidoreductase subunit H: nuoH (LF82_1545); NADH-quinone oxidoreductase subunit I: nuoI (LF82_1546); NADH-quinone oxidoreductase subunit J: nuoJ (LF82_1547); NADH-quinone oxidoreductase subunit K: nuoK (LF82_1548); NADH-quinone oxidoreductase subunit L: nuoL (LF82_1549); NADH-quinone oxidoreductase subunit M: nuoM (LF82_1550); NADH-quinone oxidoreductase subunit N: nuoN (LF82_1551); NADH-quinone oxidoreductase subunit C/D: nuoC (LF82_1541).
  D-Ribose 5-phosphate <=> 5-Phospho-alpha-D-ribose 1-diphosphate. ATP + D-Ribose 5-phosphate <=> AMP + 5-Phospho-alpha-D-ribose 1-diphosphate (R01049, EC 2.7.6.1). Catalysed by ribose-phosphate pyrophosphokinase: prs (LF82_1744).
  2-Oxoadipate <=> Glutaryl-CoA. 2-Oxoadipate + CoA + NAD+ <=> Glutaryl-CoA + CO2 + NADH + H+ (R01933, EC 1.2.1.-). Catalysed by dihydrolipoyl dehydrogenase: lpd, LF82_642; 2-oxoglutarate dehydrogenase E2 component (dihydrolipoamide succinyltransferase): sucB, LF82_641.
  Malonyl-[acyl-carrier protein] + Hexadecanoyl-[acp] <=> 3-Oxostearoyl-[acp]. Hexadecanoyl-[acp] + Malonyl-[acyl-carrier protein] <=> 3-Oxostearoyl-[acp] + Acyl-carrier protein + CO2 (R07762, EC 2.3.1.179, 2.3.1.41). Catalysed by 3-oxoacyl-[acyl-carrier-protein] synthase I: fabB; 3-oxoacyl-[acyl-carrier-protein] synthase II: fabF.
  3-Oxostearoyl-[acp] <=> (3R)-3-Hydroxyoctadecanoyl-[acyl-carrier protein]. 3-Oxostearoyl-[acp] + NADPH + H+ <=> (3R)-3-Hydroxyoctadecanoyl-[acyl-carrier protein] + NADP+ (R07763, EC 1.1.1.100). Catalysed by 3-oxoacyl-[acyl-carrier protein] reductase: fabG.
  (3R)-3-Hydroxyoctadecanoyl-[acyl-carrier protein] <=> (2E)-Octadecenoyl-[acp]. (3R)-3-Hydroxyoctadecanoyl-[acyl-carrier protein] <=> (2E)-Octadecenoyl-[acp] + H2O (R07764, EC 2.3.1.-, 4.2.1.-). Catalysed by 3-hydroxyacyl-[acyl-carrier-protein] dehydratase: fabZ.
  (2E)-Octadecenoyl-[acp] <=> Octadecanoyl-[acyl-carrier protein]. (2E)-Octadecenoyl-[acp] + NADH + H+ <=> Octadecanoyl-[acyl-carrier protein] + NAD+ (R07765, EC 1.3.1.9). Catalysed by enoyl-[acyl-carrier protein] reductase I: fabi.
  Octanoic acid <=> [Lipoyl-carrier protein E2]-N6-octanoyl-L-lysine. ATP + Octanoic acid + Lipoyl-carrier protein E2 <=> [Lipoyl-carrier protein E2]-N6-octanoyl-L-lysine + AMP + Diphosphate (R12429, EC 6.3.1.20). Catalysed by lipoate---protein ligase: lplA (LF82_1219).
  Retinol <=> Retinal. Retinol + NAD+ <=> Retinal + NADH + H+ (R02124, EC 1.1.1.1). Catalysed by S-(hydroxymethyl)glutathione dehydrogenase / alcohol dehydrogenase: frmA (LF82_0737); alcohol dehydrogenase, propanol-preferring: adhP (LF82_0036).
  CoA <=> Acyl-carrier protein. CoA + Apo-[acyl-carrier protein] <=> Adenosine 3',5'-bisphosphate + Acyl-carrier protein (R01625, EC 2.7.8.7, 2.7.8.-). Catalysed by holo-[acyl-carrier protein] synthase: acpS (LF82_0022); enterobactin synthetase component D / holo-[acyl-carrier protein] synthase: entD (LF82_0566); 4'-phosphopantetheinyl transferase: acpT (LF82_0023).
  Acyl-carrier protein <=> Pantetheine 4'-phosphate. Acyl-carrier protein + H2O <=> Pantetheine 4'-phosphate + Apo-[acyl-carrier protein] (R01623, EC 3.1.4.14). Catalysed by acyl carrier protein phosphodiesterase: acpH (LF82_0020).
  Pantetheine 4'-phosphate <=> Dephospho-CoA. Dephospho-CoA + H2O <=> Pantetheine 4'-phosphate + AMP (R03036, EC 3.6.1.9). Catalysed by nucleoside triphosphate diphosphatase: mazG (LF82_1282).
  Butanoyl-CoA <=> Acetoacetyl-CoA. Butanoyl-CoA + Acetoacetate <=> Butanoic acid + Acetoacetyl-CoA (R01365, EC 2.8.3.9). Catalysed by acetate CoA/acetoacetate CoA-transferase alpha subunit: atoD (LF82_0188); acetate CoA/acetoacetate CoA-transferase beta subunit: atoA (LF82_0185).
  Acetoacetyl-CoA <=> Acetoacetate. Acetoacetyl-CoA + Acetate <=> Acetoacetate + Acetyl-CoA (R01359, EC 2.8.3.8). Catalysed by acetate CoA/acetoacetate CoA-transferase alpha subunit: atoD; acetate CoA/acetoacetate CoA-transferase beta subunit: atoA; acetate CoA-transferase: ydiF (LF82_2872).
  (S)-3-Hydroxybutanoyl-CoA <=> (R)-3-Hydroxybutanoyl-CoA (R03276, EC 5.1.2.3). Catalysed by 3-hydroxyacyl-CoA dehydrogenase / enoyl-CoA hydratase / 3-hydroxybutyryl-CoA epimerase: fadJ; 3-hydroxyacyl-CoA dehydrogenase / enoyl-CoA hydratase / 3-hydroxybutyryl-CoA epimerase / enoyl-CoA isomerase: fadB.
  3-Oxopropanoate <=> beta-Alanine. beta-Alanine + 2-Oxoglutarate <=> 3-Oxopropanoate + L-Glutamate (R00908, EC 2.6.1.19). Catalysed by 4-aminobutyrate aminotransferase / (S)-3-amino-2-methylpropionate transaminase / 5-aminovalerate transaminase: gabT.
  Propanoyl-CoA <=> Propanoyl phosphate. Propanoyl-CoA + Orthophosphate <=> Propanoyl phosphate + CoA (R00921, EC 2.3.1.222, 2.3.1.8). Catalysed by phosphate acetyltransferase: pta; phosphate propanoyltransferase: LF82_339.
  Propanoyl-CoA <=> 2-Methylacetoacetyl-CoA. Propanoyl-CoA + Acetyl-CoA <=> CoA + 2-Methylacetoacetyl-CoA (R00927, EC 2.3.1.16). Catalysed by acetyl-CoA acyltransferase: fadA, fadI.
  2,5-Dichloro-4-oxohex-2-enedioate <=> 2,5-Dichloro-carboxymethylenebut-2-en-4-olide. 2,5-Dichloro-carboxymethylenebut-2-en-4-olide + H2O <=> 2,5-Dichloro-4-oxohex-2-enedioate (R06835, EC 3.1.1.45). Catalysed by carboxymethylenebutenolidase: yghX (LF82_3211), ysgA (LF82_3701).
  Fumarate <=> L-Aspartate. L-Aspartate <=> Fumarate + Ammonia (R00490, EC 4.3.1.1). Catalysed by aspartate ammonia-lyase: aspA (LF82_0173).
  L-Glutamate <=> L-Glutamine. L-Glutamine + H2O <=> L-Glutamate + Ammonia (R00256, EC 3.5.1.2, 6.3.5.5). Catalysed by glutaminase: ybaS (LF82_2553), yneH (LF82_3564); carbamoyl-phosphate synthase large subunit: carB; carbamoyl-phosphate synthase small subunit: carA.
  2-Oxoglutaramate <=> 2-Oxoglutarate. 2-Oxoglutaramate + H2O <=> 2-Oxoglutarate + Ammonia (R00269, EC 3.5.1.3). Catalysed by omega-amidase: yafV (LF82_2506).
  L-Glutamate <=> D-Glutamate (R00260, EC 5.1.1.3). Catalysed by glutamate racemase: muri (LF82_1422).
  2-Oxoglutarate <=> L-Glutamate. 2 L-Glutamate + NADP+ <=> L-Glutamine + 2-Oxoglutarate + NADPH + H+ (R00114, EC 1.4.1.13). Catalysed by glutamate synthase (NADPH) large chain: gltB; glutamate synthase (NADPH) small chain: gltD.
  L-Glutamate <=> (S)-1-Pyrroline-5-carboxylate. (S)-1-Pyrroline-5-carboxylate + NAD+ + 2 H2O <=> L-Glutamate + NADH + H+ (R00707, EC 1.2.1.88). Catalysed by RHH-type transcriptional regulator, proline utilization regulon repressor / proline dehydrogenase / delta 1-pyrroline-5-carboxylate dehydrogenase: putA.
  Glyoxylate <=> 2-Hydroxy-3-oxopropanoate. 2 Glyoxylate <=> 2-Hydroxy-3-oxopropanoate + CO2 (R00013, EC 4.1.1.47). Catalysed by tartronate-semialdehyde synthase: gcl (LF82_0816), LF82_732.
  2-Hydroxy-3-oxopropanoate <=> 2-Dehydro-3-deoxy-D-glucarate. 2-Hydroxy-3-oxopropanoate + Pyruvate <=> 2-Dehydro-3-deoxy-D-glucarate (R03277, EC 4.1.2.20). Catalysed by 2-dehydro-3-deoxyglucarate aldolase: garL (LF82_0805).
  Glyoxylate <=> Glycolate. Glycolate + NADP+ <=> Glyoxylate + NADPH + H+ (R00465, EC 1.1.1.79). Catalysed by glyoxylate/hydroxypyruvate/2-ketogluconate reductase: ghrB; glyoxylate/hydroxypyruvate reductase: ghrA.
  (4R)-4-Hydroxy-2-oxoglutarate <=> L-erythro-4-Hydroxyglutamate. L-erythro-4-Hydroxyglutamate + 2-Oxoglutarate <=> (4R)-4-Hydroxy-2-oxoglutarate + L-Glutamate (R05052, EC 2.6.1.1). Catalysed by aspartate aminotransferase: aspC.
  L-erythro-4-Hydroxyglutamate <=> L-1-Pyrroline-3-hydroxy-5-carboxylate. L-1-Pyrroline-3-hydroxy-5-carboxylate + NAD+ + 2 H2O <=> L-erythro-4-Hydroxyglutamate + NADH + H+ (R04444, EC 1.2.1.88). Catalysed by RHH-type transcriptional regulator, proline utilization regulon repressor / proline dehydrogenase / delta 1-pyrroline-5-carboxylate dehydrogenase: putA.
  L-erythro-4-Hydroxyglutamate <=> L-1-Pyrroline-3-hydroxy-5-carboxylate. L-1-Pyrroline-3-hydroxy-5-carboxylate + NADP+ + 2 H2O <=> L-erythro-4-Hydroxyglutamate + NADPH + H+ (R04445, EC 1.2.1.88). Catalysed by RHH-type transcriptional regulator, proline utilization regulon repressor / proline dehydrogenase / delta 1-pyrroline-5-carboxylate dehydrogenase: putA.
  L-erythro-4-Hydroxyglutamate <=> L-4-Hydroxyglutamate semialdehyde. L-erythro-4-Hydroxyglutamate + NADH + H+ <=> L-4-Hydroxyglutamate semialdehyde + NAD+ + H2O (R05051, EC 1.2.1.88). Catalysed by RHH-type transcriptional regulator, proline utilization regulon repressor / proline dehydrogenase / delta 1-pyrroline-5-carboxylate dehydrogenase: putA.
  Glyoxylate <=> Glycolate. Glycolate + Acceptor <=> Glyoxylate + Reduced acceptor (R00476, EC 1.1.99.14). Catalysed by glycolate dehydrogenase FAD-linked subunit: glcD; glycolate dehydrogenase FAD-binding subunit: glcE; glycolate dehydrogenase iron-sulfur subunit: glcF.
  Glycolaldehyde <=> Glycolate. Glycolaldehyde + NAD+ + H2O <=> Glycolate + NADH + H+ (R01333, EC 1.2.1.21). Catalysed by lactaldehyde dehydrogenase / glycolaldehyde dehydrogenase: aldA (LF82_0064).
  Pyridoxine <=> Pyridoxine phosphate. ATP + Pyridoxine <=> ADP + Pyridoxine phosphate (R01909, EC 2.7.1.35). Catalysed by pyridoxine kinase: pdxK (LF82_1609), pdxY (LF82_1610).
  Hydroxypyruvate <=> 2-Hydroxy-3-oxopropanoate (R01394, EC 5.3.1.22). Catalysed by hydroxypyruvate isomerase: hyi (LF82_1073), LF82_731.
  Glycine <=> L-2-Amino-3-oxobutanoic acid. Acetyl-CoA + Glycine <=> CoA + L-2-Amino-3-oxobutanoic acid (R00371, EC 2.3.1.29). Catalysed by glycine C-acetyltransferase: kbl (LF82_1140).
  Glycine <=> L-Threonine. L-Threonine <=> Glycine + Acetaldehyde (R00751, EC 4.1.2.48). Catalysed by threonine aldolase: ltae (LF82_1236).
  L-Threonine <=> L-2-Amino-3-oxobutanoic acid. L-Threonine + NAD+ <=> L-2-Amino-3-oxobutanoic acid + NADH + H+ (R01465, EC 1.1.1.103). Catalysed by threonine 3-dehydrogenase: tdh (LF82_2238).
  Ammonia <=> Hydroxylamine. Ammonia + NAD+ + H2O <=> Hydroxylamine + NADH + H+ (R00143, EC 1.7.99.1). Catalysed by hydroxylamine reductase: hcp (LF82_0966).
  Ammonia <=> Carbamoyl phosphate. ATP + Ammonia + HCO3- <=> ADP + Carbamoyl phosphate + H2O (R00150, EC 2.7.2.2). Catalysed by carbamate kinase: yahI (LF82_2518), ybcF (LF82_2569), yqeA (LF82_3644), LF82_591, LF82_716.
  Carbamoyl phosphate + Oxamate <=> Oxalureate. Carbamoyl phosphate + Oxamate <=> Orthophosphate + Oxalureate (R02937, EC 2.1.3.5). Catalysed by oxamate carbamoyltransferase subunit AllF: fdrA (LF82_0636), LF82_593.
  Pyruvate <=> (S)-Lactate. (S)-Lactate + 2 Ferricytochrome c <=> Pyruvate + 2 Ferrocytochrome c + 2 H+ (R00196, EC 1.1.2.3). Catalysed by L-lactate dehydrogenase (cytochrome): lldD (LF82_1207).
  Acetate <=> Acetyl adenylate. ATP + Acetate <=> Diphosphate + Acetyl adenylate (R00316, EC 6.2.1.1). Catalysed by acetyl-CoA synthetase: acs.
  Acetyl adenylate <=> Acetyl-CoA. Acetyl adenylate + CoA <=> AMP + Acetyl-CoA (R00236, EC 6.2.1.1). Catalysed by acetyl-CoA synthetase: acs.
  Acetaldehyde <=> Acetate. Acetaldehyde + NADP+ + H2O <=> Acetate + NADPH + H+ (R00711, EC 1.2.1.-). Catalysed by aldehyde dehydrogenase: aldB (LF82_0065).
  Methylphosphonate <=> alpha-D-Ribose 1-methylphosphonate 5-triphosphate. ATP + Methylphosphonate <=> alpha-D-Ribose 1-methylphosphonate 5-triphosphate + Adenine (R10185, EC 2.7.8.37). Catalysed by alpha-D-ribose 1-methylphosphonate 5-triphosphate synthase subunit PhnL: phnL (LF82_1651); alpha-D-ribose 1-methylphosphonate 5-triphosphate synthase subunit PhnI: phnI (LF82_1648); alpha-D-ribose 1-methylphosphonate 5-triphosphate synthase subunit PhnH: phnH (LF82_1647); alpha-D-ribose 1-methylphosphonate 5-triphosphate synthase subunit PhnG: phnG (LF82_1646).
  alpha-D-Ribose 1-methylphosphonate 5-triphosphate <=> alpha-D-Ribose 1-methylphosphonate 5-phosphate. alpha-D-Ribose 1-methylphosphonate 5-triphosphate + H2O <=> alpha-D-Ribose 1-methylphosphonate 5-phosphate + Diphosphate (R10186, EC 3.6.1.63). Catalysed by alpha-D-ribose 1-methylphosphonate 5-triphosphate diphosphatase: phnM (LF82_1652).
  alpha-D-Ribose 1-methylphosphonate 5-phosphate <=> alpha-D-Ribose 1,2-cyclic phosphate 5-phosphate. alpha-D-Ribose 1-methylphosphonate 5-phosphate + S-Adenosyl-L-methionine + Reduced acceptor <=> alpha-D-Ribose 1,2-cyclic phosphate 5-phosphate + Methane + L-Methionine + 5'-Deoxyadenosine + Acceptor (R10204, EC 4.7.1.1). Catalysed by alpha-D-ribose 1-methylphosphonate 5-phosphate C-P lyase: phnJ (LF82_1649).
  alpha-D-Ribose 1,2-cyclic phosphate 5-phosphate <=> D-Ribose 1,5-bisphosphate. alpha-D-Ribose 1,2-cyclic phosphate 5-phosphate + H2O <=> D-Ribose 1,5-bisphosphate (R10205, EC 3.1.4.55). Catalysed by phosphoribosyl 1,2-cyclic phosphate phosphodiesterase: phnP (LF82_1655).
  D-Ribose 1,5-bisphosphate <=> 5-Phospho-alpha-D-ribose 1-diphosphate. D-Ribose 1,5-bisphosphate + ATP <=> 5-Phospho-alpha-D-ribose 1-diphosphate + ADP (R06836, EC 2.7.4.23). Catalysed by ribose 1,5-bisphosphokinase: phnN (LF82_1653).
  (S)-Lactate <=> Lactoyl-CoA. Lactoyl-CoA + Propanoate <=> (S)-Lactate + Propanoyl-CoA (R01449, EC 2.8.3.1). Catalysed by propionate CoA-transferase: LF82_708.
  (R)-Lactate <=> Methylglyoxal. (R)-Lactate <=> Methylglyoxal + H2O (R09796, EC 4.2.1.130). Catalysed by D-lactate dehydratase / protein deglycase: hchA (LF82_0965).
  Methylglyoxal <=> Pyruvate. Methylglyoxal + NAD+ + H2O <=> Pyruvate + NADH + H+ (R00203, EC 1.2.1.22). Catalysed by lactaldehyde dehydrogenase / glycolaldehyde dehydrogenase: aldA.
  Acetyl phosphate <=> Acetate. Acetyl phosphate + H2O <=> Acetate + Orthophosphate (R00317, EC 3.6.1.7). Catalysed by acylphosphatase: yccX (LF82_2697).
  Pyruvate <=> Acetyl-CoA. Acetyl-CoA + Formate <=> CoA + Pyruvate (R00212, EC 2.3.1.54). Catalysed by formate C-acetyltransferase: pflB (LF82_1622), tdcE (LF82_2234).
  Pyruvate <=> (S)-Lactate. (S)-Lactate + NAD+ <=> Pyruvate + NADH + H+ (R00703, EC 1.1.1.27). Catalysed by L-lactate dehydrogenase: LF82_646.
  Pyruvate <=> (R)-Lactate. (R)-Lactate + NAD+ <=> Pyruvate + NADH + H+ (R00704, EC 1.1.1.28). Catalysed by D-lactate dehydrogenase (quinone): dld (LF82_0496); D-lactate dehydrogenase: ldhA (LF82_1173).
  Pyruvate <=> L-Cysteine. L-Cysteine + H2O <=> Hydrogen sulfide + Pyruvate + Ammonia (R00782, EC 4.4.1.13). Catalysed by cysteine-S-conjugate beta-lyase: metC; cysteine-S-conjugate beta-lyase: malY, LF82_449.
  L-Cystine <=> Thiocysteine. L-Cystine + H2O <=> Pyruvate + Ammonia + Thiocysteine (R02408, EC 4.4.1.13). Catalysed by cysteine-S-conjugate beta-lyase: metC; cysteine-S-conjugate beta-lyase: malY, LF82_449.
  L-Cysteate <=> 3-Sulfopyruvate. L-Cysteate + 2-Oxoglutarate <=> 3-Sulfopyruvate + L-Glutamate (R02433, EC 2.6.1.1). Catalysed by aspartate aminotransferase: aspC.
  D-Alanine <=> D-Alanyl-D-alanine. ATP + 2 D-Alanine <=> ADP + Orthophosphate + D-Alanyl-D-alanine (R01150, EC 6.3.2.4). Catalysed by D-alanine-D-alanine ligase: ddlA (LF82_0455), ddlB (LF82_0456).
  Pyruvate <=> Mercaptopyruvate. Mercaptopyruvate + Thioredoxin <=> Hydrogen sulfide + Pyruvate + Thioredoxin disulfide (R03105, EC 2.8.1.2). Catalysed by thiosulfate/3-mercaptopyruvate sulfurtransferase: sseA (LF82_2180).
  L-Cysteine <=> D-Cysteine (R00903, EC 5.1.1.10). Catalysed by amino-acid racemase: ygeA.
  D-Cysteine <=> Pyruvate. D-Cysteine + H2O <=> Hydrogen sulfide + Ammonia + Pyruvate (R01874, EC 4.4.1.15). Catalysed by D-cysteine desulfhydrase: dcyD (LF82_0454).
  Pyruvate <=> Acetate. Pyruvate + Ubiquinone + H2O <=> Acetate + Ubiquinol + CO2 (R03145, EC 1.2.5.1). Catalysed by pyruvate dehydrogenase (quinone): poxB (LF82_1694).
  3-Sulfinylpyruvate <=> 3-Sulfino-L-alanine. 3-Sulfino-L-alanine + 2-Oxoglutarate <=> 3-Sulfinylpyruvate + L-Glutamate (R02619, EC 2.6.1.1). Catalysed by aspartate aminotransferase: aspC.
  L-Cysteine + [Enzyme]-cysteine <=> [Enzyme]-S-sulfanylcysteine. [Enzyme]-cysteine + L-Cysteine <=> [Enzyme]-S-sulfanylcysteine + L-Alanine (R07460, EC 2.8.1.7). Catalysed by cysteine desulfurase: iscS (LF82_1122).
  3-Sulfino-L-alanine <=> Hypotaurine. 3-Sulfino-L-alanine <=> Hypotaurine + CO2 (R02466, EC 4.1.1.15). Catalysed by glutamate decarboxylase: gadA, gadB.
  Taurine <=> L-Cysteate. L-Cysteate <=> Taurine + CO2 (R01682, EC 4.1.1.15). Catalysed by glutamate decarboxylase: gadA, gadB.
  Pyruvate <=> (R)-Lactate. (R)-Lactate + Quinone <=> Pyruvate + Hydroquinone (R11591, EC 1.1.5.12). Catalysed by D-lactate dehydrogenase (quinone): dld.
  Mercaptopyruvate <=> L-Cysteine. L-Cysteine + 2-Oxoglutarate <=> Mercaptopyruvate + Glutamate (R00896, EC 2.6.1.1). Catalysed by aspartate aminotransferase: aspC.
  Methylglyoxal <=> Hydroxyacetone. Methylglyoxal + NADPH + H+ <=> Hydroxyacetone + NADP+ (R02528, EC 1.1.1.-). Catalysed by NADP-dependent alcohol dehydrogenase: yqhD (LF82_3660).
  Methylglyoxal <=> Hydroxyacetone. Methylglyoxal + NADH + H+ <=> Hydroxyacetone + NAD+ (R10718, EC 1.1.1.-). Catalysed by methylglyoxal reductase: ydjG (LF82_2893).
  Phosphoenolpyruvate <=> Pyruvate. Nucleoside triphosphate + Pyruvate <=> NDP + Phosphoenolpyruvate (R02320, EC 2.7.1.40). Catalysed by pyruvate kinase: pykA, pykF.
  Oxaloacetate <=> L-Aspartate. L-Aspartate + H2O + Oxygen <=> Oxaloacetate + Ammonia + Hydrogen peroxide (R00357, EC 1.4.3.16). Catalysed by L-aspartate oxidase: nadB.
  2-Oxoglutarate <=> Succinyl-CoA. 2-Oxoglutarate + CoA + NAD+ <=> Succinyl-CoA + CO2 + NADH + H+ (R08549, EC 1.2.1.105). Catalysed by 2-oxoglutarate dehydrogenase E1 component: sucA, LF82_640; dihydrolipoyl dehydrogenase: lpd, LF82_642; 2-oxoglutarate dehydrogenase E2 component (dihydrolipoamide succinyltransferase): sucB, LF82_641.
  D-Glutamate <=> D-Glutamine. D-Glutamine + H2O <=> D-Glutamate + Ammonia (R01579, EC 3.5.1.2). Catalysed by glutaminase: ybaS, yneH.
  L-Glutamine <=> D-Glutamine (R00579, EC 5.1.1.10). Catalysed by amino-acid racemase: ygeA.
  4-Hydroxybutanoic acid <=> Succinate semialdehyde. 4-Hydroxybutanoic acid + NAD+ <=> Succinate semialdehyde + NADH + H+ (R01644, EC 1.1.1.61). Catalysed by 4-hydroxybutyrate dehydrogenase / sulfolactaldehyde 3-reductase: LF82_610.
  2-Methylprop-2-enoyl-CoA <=> (S)-3-Hydroxyisobutyryl-CoA. 2-Methylprop-2-enoyl-CoA + H2O <=> (S)-3-Hydroxyisobutyryl-CoA (R04224, EC 4.2.1.17). Catalysed by 3-hydroxyacyl-CoA dehydrogenase / enoyl-CoA hydratase / 3-hydroxybutyryl-CoA epimerase: fadJ; 3-hydroxyacyl-CoA dehydrogenase / enoyl-CoA hydratase / 3-hydroxybutyryl-CoA epimerase / enoyl-CoA isomerase: fadB.
  (S)-Methylmalonate semialdehyde <=> L-3-Aminoisobutanoate. L-3-Aminoisobutanoate + 2-Oxoglutarate <=> (S)-Methylmalonate semialdehyde + L-Glutamate (R04188, EC 2.6.1.22). Catalysed by 4-aminobutyrate aminotransferase / (S)-3-amino-2-methylpropionate transaminase / 5-aminovalerate transaminase: gabT.
  (9Z,12Z,15Z)-Octadecatrienoic acid <=> Phosphatidylcholine. Phosphatidylcholine + H2O <=> 1-Acyl-sn-glycero-3-phosphocholine + (9Z,12Z,15Z)-Octadecatrienoic acid (R07859, EC 3.1.1.4). Catalysed by phospholipase A1/A2: pldA (LF82_1669).
  (9Z,12Z,15Z)-Octadecatrienoic acid <=> Phosphatidylcholine. Phosphatidylcholine + H2O <=> 2-Acyl-sn-glycero-3-phosphocholine + (9Z,12Z,15Z)-Octadecatrienoic acid (R07860, EC 3.1.1.32). Catalysed by phospholipase A1/A2: pldA.
  D-Phenylalanine <=> Phenylpyruvate. D-Phenylalanine + H2O + Quinone <=> Phenylpyruvate + Ammonia + Hydroquinone (R01374, EC 1.4.5.1). Catalysed by D-amino-acid dehydrogenase: dadA (LF82_0433).
  L-Phenylalanine <=> N-Acetyl-L-phenylalanine. Acetyl-CoA + L-Phenylalanine <=> CoA + N-Acetyl-L-phenylalanine (R00693, EC 2.3.1.53). Catalysed by L-phenylalanine/L-methionine N-acetyltransferase: yhhy (LF82_3309).
  L-Phenylalanine <=> 2-Phenylacetamide. L-Phenylalanine + Oxygen <=> 2-Phenylacetamide + CO2 (R00698, EC 1.11.1.21). Catalysed by catalase-peroxidase: katG (LF82_1137).
  Mandelonitrile <=> Prunasin. Prunasin + H2O <=> Mandelonitrile + D-Glucose (R02558, EC 3.2.1.21). Catalysed by beta-glucosidase: bglX (LF82_0231).
  Prunasin <=> Amygdalin. Prunasin + D-Glucose <=> Amygdalin + H2O (R02985, EC 3.2.1.21). Catalysed by beta-glucosidase: bglX.
  Quercetin <=> Isoquercitrin. Isoquercitrin + H2O <=> Quercetin + beta-D-Glucose (R13065, EC 3.2.1.21). Catalysed by beta-glucosidase: bglX.
  4-Coumaryl alcohol <=> p-Hydroxyphenyl lignin (R04007, EC 1.11.1.21). Catalysed by catalase-peroxidase: katG.
  Coniferyl alcohol <=> Guaiacyl lignin (R02596, EC 1.11.1.21). Catalysed by catalase-peroxidase: katG.
  Sinapyl alcohol <=> Syringyl lignin (R03919, EC 1.11.1.21). Catalysed by catalase-peroxidase: katG.
  Itaconate <=> Itaconyl-CoA. ATP + Itaconate + CoA <=> ADP + Orthophosphate + Itaconyl-CoA (R02404, EC 6.2.1.5). Catalysed by succinyl-CoA synthetase alpha subunit: sucD, LF82_644; succinyl-CoA synthetase beta subunit: sucC, LF82_643.
  Glycerone phosphate <=> Methylglyoxal. Glycerone phosphate <=> Methylglyoxal + Orthophosphate (R01016, EC 4.2.3.3). Catalysed by methylglyoxal synthase: mgsA (LF82_1342).
  D-Ribulose 5-phosphate <=> D-Ribulose. ATP + D-Ribulose <=> ADP + D-Ribulose 5-phosphate (R01526, EC 2.7.1.16). Catalysed by L-ribulokinase: araB (LF82_0106).
  GTP <=> GMP. GTP + H2O <=> GMP + Diphosphate (R00426, EC 3.6.1.9). Catalysed by nucleoside triphosphate diphosphatase: mazG.
  GTP <=> Guanosine 3'-diphosphate 5'-triphosphate. ATP + GTP <=> AMP + Guanosine 3'-diphosphate 5'-triphosphate (R00429, EC 2.7.6.5). Catalysed by GTP pyrophosphokinase: relA (LF82_1845); GTP diphosphokinase / guanosine-3',5'-bis(diphosphate) 3'-diphosphatase: spoT (LF82_2165).
  Guanosine 3'-diphosphate 5'-triphosphate <=> Guanosine 3',5'-bis(diphosphate). Guanosine 3'-diphosphate 5'-triphosphate + H2O <=> Guanosine 3',5'-bis(diphosphate) + Orthophosphate (R03409, EC 3.6.1.11, 3.6.1.40). Catalysed by exopolyphosphatase / guanosine-5'-triphosphate,3'-diphosphate pyrophosphatase: gpp (LF82_0918), ppx (LF82_1710).
  Guanosine 3',5'-bis(diphosphate) <=> GDP. Guanosine 3',5'-bis(diphosphate) + H2O <=> GDP + Diphosphate (R00336, EC 3.1.7.2). Catalysed by GTP diphosphokinase / guanosine-3',5'-bis(diphosphate) 3'-diphosphatase: spoT.
  GDP <=> GTP. GTP + Pyruvate <=> GDP + Phosphoenolpyruvate (R00430, EC 2.7.1.40). Catalysed by pyruvate kinase: pykA, pykF.
  GTP <=> 3',5'-Cyclic GMP. GTP <=> 3',5'-Cyclic GMP + Diphosphate (R00434, EC 4.6.1.1). Catalysed by adenylate cyclase, class 1: cyaA (LF82_0395).
  GMP <=> Guanosine. ATP + Guanosine <=> ADP + GMP (R01228, EC 2.7.1.73). Catalysed by inosine kinase: gsk (LF82_0936).
  Guanine <=> GMP. GMP + Diphosphate <=> Guanine + 5-Phospho-alpha-D-ribose 1-diphosphate (R01229, EC 2.4.2.22, 2.4.2.8). Catalysed by hypoxanthine phosphoribosyltransferase: hpt (LF82_1031); xanthine phosphoribosyltransferase: gpt (LF82_0920).
  Xanthine <=> Xanthosine 5'-phosphate. Xanthosine 5'-phosphate + Diphosphate <=> Xanthine + 5-Phospho-alpha-D-ribose 1-diphosphate (R02142, EC 2.4.2.22, 2.4.2.8). Catalysed by hypoxanthine phosphoribosyltransferase: hpt; xanthine phosphoribosyltransferase: gpt.
  Xanthosine 5'-phosphate <=> Xanthosine. Xanthosine 5'-phosphate + H2O <=> Xanthosine + Orthophosphate (R02719, EC 3.1.3.5). Catalysed by 5'-nucleotidase: nagD; 5'/3'-nucleotidase: surE; 5'-nucleotidase / UDP-sugar diphosphatase: ushA.
  Xanthosine <=> Xanthine. Xanthosine + Orthophosphate <=> Xanthine + alpha-D-Ribose 1-phosphate (R02297, EC 2.4.2.1). Catalysed by purine-nucleoside phosphorylase: xapA; purine-nucleoside phosphorylase: deoD; purine/pyrimidine-nucleoside phosphorylase: yaiE.
  dGTP <=> dGMP. dGTP + H2O <=> dGMP + Diphosphate (R01855, EC 3.6.1.-). Catalysed by XTP/dITP diphosphohydrolase: rdgB (LF82_1828).
  dGTP <=> Deoxyguanosine. dGTP + H2O <=> Deoxyguanosine + Triphosphate (R01856, EC 3.1.5.1). Catalysed by dGTPase: dgt (LF82_0478).
  Deoxyguanosine <=> dGMP. dGMP + H2O <=> Deoxyguanosine + Orthophosphate (R01968, EC 3.1.3.5, 3.1.3.89). Catalysed by 5'-nucleotidase: nagD; 5'/3'-nucleotidase: surE; 5'-deoxynucleotidase: yfbR (LF82_3053); 5'-nucleotidase / UDP-sugar diphosphatase: ushA.
  Deoxyguanosine <=> Guanine. Deoxyguanosine + Orthophosphate <=> Guanine + 2-Deoxy-D-ribose 1-phosphate (R01969, EC 2.4.2.1). Catalysed by purine-nucleoside phosphorylase: xapA; purine-nucleoside phosphorylase: deoD.
  GTP <=> dGTP. GTP + Formate <=> dGTP + CO2 + H2O (R11633, EC 1.1.98.6). Catalysed by ribonucleoside-triphosphate reductase (formate): nrdD (LF82_1513).
  Dihydrofolate <=> Folate. Dihydrofolate + NAD+ <=> Folate + NADH + H+ (R02235, EC 1.5.1.3). Catalysed by dihydrofolate reductase: folA.
